One subsystem of AGORA2 Staphylococcus xylosus NJ, a genome-scale metabolic model of Staphylococcus xylosus NJ, version 2.01: 32 reactions and 30 genes.

- chorismate + L-glutamine => 4-amino-4-deoxychorismate + L-glutamate in the cytosol. 4-amino-4-deoxychorismate synthase (EC 2.6.1.85), encoded by 1262650.3.557_22.peg or 1262650.3.558_21.peg.
- 4-amino-4-deoxychorismate => 4-Aminobenzoate + H+ + Pyruvate in the cytosol. 4-aminobenzoate synthase (EC 4.1.3.38), encoded by 1262650.3.556.peg.
- 2-Amino-4-hydroxy-6-hydroxymethyl-7,8-dihydropteridine + 4-Aminobenzoate => Dihydropteroate + H2O in the cytosol. dihydropteroate synthase (EC 2.5.1.15), encoded by g.31520.CDS.971.
- ATP + Dihydropteroate + L-glutamate => ADP + 7,8-Dihydrofolate + H+ + phosphate in the cytosol. dihydrofolate synthase (EC 6.3.2.12), encoded by 1262650.3.2713_11_19.peg.
- 7,8-Dihydrofolate + NADP+ <=> Folate + NADPH in the cytosol. dihydrofolate reductase (EC 1.5.1.3), encoded by g.31520.CDS.2250 or g.31520.CDS.2102 or g.31520.CDS.2321.
- 7,8-Dihydrofolate + H+ + NADPH <=> NADP+ + 5,6,7,8-Tetrahydrofolate in the cytosol. Dihydrofolate Reductase (EC 1.5.1.3), encoded by 1262650.3.2020_12.peg or 1262650.3.2482_12.peg or 1262650.3.2503_12.peg.
- ATP + 4 L-glutamate + 5,6,7,8-Tetrahydrofolate => pentaglutamyl folate (THF) + ADP + 3 H2O + H+ + phosphate in the cytosol. Folylpolyglutamate Synthetase (EC 6.3.2.17), encoded by 1262650.3.peg.2713.
- ATP + L-glutamate + 5,6,7,8-Tetrahydrofolate => ADP + H+ + phosphate + Tetrahydrofolyl-[Glu](2) in the cytosol. TetrahydrofolateL-glutamate gamma-ligase (ADP-forming) (EC 6.3.2.17), encoded by 1262650.3.2713_11_19.peg.
- ATP + Formate + 5,6,7,8-Tetrahydrofolate => 10-Formyltetrahydrofolate + ADP + phosphate in the cytosol. Formate-Tetrahydrofolate Ligase (EC 6.3.2.17), encoded by g.31520.CDS.635.
- 10-Formyltetrahydrofolate + ATP + 4 L-glutamate => 10-formyltetrahydrofolate-[Glu](5) + ADP + 3 H2O + H+ + phosphate in the cytosol. Folylpolyglutamate Synthetase (10Fthf) (EC 6.3.2.17), encoded by (g.31520.CDS.2598) and (g.31520.CDS.2598).
- 10-Formyltetrahydrofolate + H2O => Formate + H+ + 5,6,7,8-Tetrahydrofolate in the cytosol. formyltetrahydrofolate deformylase (EC 3.5.1.10), encoded by g.31520.CDS.1822.
- 5-Formiminotetrahydrofolate + L-glutamate <=> N-Formimidoyl-L-glutamate + H+ + 5,6,7,8-Tetrahydrofolate in the cytosol. Glutamate formiminotransferase (EC 2.1.2.5) @ Glutamate formyltransferase, encoded by g.31520.CDS.2476.
- Glycine + NAD+ + 5,6,7,8-Tetrahydrofolate => CO2 + 5,10-Methylenetetrahydrofolate + NADH + Ammonium in the cytosol. Glycine Cleavage System (EC 2.1.2.10), encoded by g.31520.CDS.2405.
- 5-Methyltetrahydrofolate + NADP+ <=> 2 H+ + 5,10-Methylenetetrahydrofolate + NADPH in the cytosol. methylenetetrahydrofolate reductase NADPH2 (EC 1.5.1.20), encoded by g.31520.CDS.1817.
- 5,10-Methylenetetrahydrofolate + NADP+ <=> 5,10-Methenyltetrahydrofolate + NADPH in the cytosol. Methylenetetrahydrofolate Dehydrogenase (NADP) (EC 1.5.1.5), encoded by (g.31520.CDS.2204) and (g.31520.CDS.2204).
- 5-formyltetrahydrofolate(2-) + H+ <=> H2O + 5,10-Methenyltetrahydrofolate in the cytosol. aminomethyltransferase, encoded by g.31520.CDS.2405.
- H2O + 5,10-Methenyltetrahydrofolate <=> 10-Formyltetrahydrofolate + H+ in the cytosol. Methenyltetrahydrofolate Cyclohydrolase (EC 3.5.4.9), encoded by ((g.31520.CDS.635)) or ((g.31520.CDS.2204) and (g.31520.CDS.2204)).
- 4-Aminobenzoate + 6-hydroxymethyl-dihydropterin pyrophosphate => Dihydropteroate + Diphosphate in the cytosol. dihydropteroate synthase (EC 2.5.1.15), encoded by 1262650.3.peg.34.
- 2-Amino-4-hydroxy-6-hydroxymethyl-7,8-dihydropteridine diphosphate + 4-Aminobenzoate => Dihydropteroate + Diphosphate in the cytosol. dihydropteroate synthase (EC 2.5.1.15), encoded by 1262650.3.34.peg.
- 7,8-dihydroneopterin 3-triphosphate(4-) + 3 H2O => Dihydroneopterin + 2 H+ + 3 phosphate in the cytosol. alkaline phosphatase (Dihydroneopterin) (EC 3.1.3.1), encoded by g.31520.CDS.363 or g.31520.CDS.354.
- Dihydroneopterin => 2-Amino-4-hydroxy-6-hydroxymethyl-7,8-dihydropteridine + glycolaldehyde in the cytosol. dihydroneopterin aldolase (EC 4.1.2.25), encoded by 1262650.3.35_7.peg.
- 2-Amino-4-hydroxy-6-hydroxymethyl-7,8-dihydropteridine + ATP => 2-Amino-4-hydroxy-6-hydroxymethyl-7,8-dihydropteridine diphosphate + AMP + H+ in the cytosol. 2-amino-4-hydroxy-6-hydroxymethyldihydropteridine diphosphokinase (EC 2.7.6.3), encoded by 1262650.3.36.peg.
- Dihydroneopterin => 6-hydroxymethyl dihydropterin + glycolaldehyde in the cytosol. dihydroneopterin aldolase (EC 4.1.2.25), encoded by 1262650.3.peg.35.
- 6-hydroxymethyl dihydropterin + ATP => 6-hydroxymethyl-dihydropterin pyrophosphate + AMP + H+ in the cytosol. 6-hydroxymethyl-dihydropterin pyrophosphokinase (EC 2.7.6.3), encoded by 1262650.3.peg.36.
- meso-2,6-Diaminoheptanedioate + H2O + NADP+ <=> H+ + L-2-Amino-6-oxopimelate + NADPH + Ammonium in the cytosol. Meso-diaminopimelate D-dehydrogenase (EC 1.4.1.16), encoded by 1262650.3.2467.peg.
- 7,8-dihydroneopterin 3-triphosphate(4-) + H2O => Dihydroneopterin monophosphate + H+ + Diphosphate in the cytosol. Dihydroneopterin triphosphate pyrophosphatase (EC 3.6.1.-), no gene assigned.
- Dihydroneopterin monophosphate + H2O => Dihydroneopterin + phosphate in the cytosol. Dihydroneopterin monophosphate dephosphorylase (EC 3.6.1.-), no gene assigned.
- 5-formyltetrahydrofolate(2-) + ATP => ADP + 5,10-Methenyltetrahydrofolate + phosphate in the cytosol. 5-Formethyltetrahydrofolate Cyclo-Ligase (EC 6.3.3.2), encoded by g.31520.CDS.2046.
- GTP + H2O => Formamidopyrimidine nucleoside triphosphate in the cytosol. GTP 7, 8-8, 9-Dihydrolase (EC 3.5.4.16), encoded by g.31520.CDS.1497.
- Formamidopyrimidine nucleoside triphosphate + H2O => 2,5-Diaminopyrimidine nucleoside triphosphate + Formate + H+ in the cytosol. Formamidopyrimidine Nucleoside Triphosphate 7, 8-8, 9-Dihydrolase (EC 3.5.4.16), encoded by g.31520.CDS.1497.
- 2,5-Diaminopyrimidine nucleoside triphosphate => 2,5-Diamino-6-(5-triphosphoryl-3,4-trihydroxy-2-oxopentyl)- amino-4-oxopyrimidine in the cytosol. GTP 7, 8-8, 9-Dihydrolase (EC 3.5.4.16), encoded by g.31520.CDS.1497.
- 7,8-dihydroneopterin 3-triphosphate(4-) + H2O => 2,5-Diamino-6-(5-triphosphoryl-3,4-trihydroxy-2-oxopentyl)- amino-4-oxopyrimidine in the cytosol. 2-Amino-4-Hydroxy-6- (Erythro-1, 2, 3-Trihydroxypropyl) Dihydropteridine Triphosphate 7, 8-8, 9-Dihydrolase (EC 3.5.4.16), encoded by g.31520.CDS.1497.

Genes: 1262650.3.556.peg, 1262650.3.557_22.peg, 1262650.3.558_21.peg, g.31520.CDS.363, g.31520.CDS.354, 1262650.3.2467.peg, g.31520.CDS.2250, g.31520.CDS.2102, g.31520.CDS.2321, 1262650.3.2020_12.peg, 1262650.3.2482_12.peg, 1262650.3.2503_12.peg, 1262650.3.2713_11_19.peg, 1262650.3.35_7.peg, 1262650.3.peg.35, g.31520.CDS.971, 1262650.3.peg.34, 1262650.3.34.peg, g.31520.CDS.2405, 1262650.3.peg.2713, g.31520.CDS.2598, g.31520.CDS.2046, g.31520.CDS.1822, g.31520.CDS.635, g.31520.CDS.2476, 1262650.3.36.peg, 1262650.3.peg.36, g.31520.CDS.1817, g.31520.CDS.2204, g.31520.CDS.1497

Subsystem: Folate metabolism